bin_31_metaspades (gzampieri/coco_paper): Glycerophospholipid metabolism
Organism: an organism or community that the file does not name
98 reactions and 6 genes.
The model file names no subsystems; reactions are grouped by the subsystem or pathway that their identifiers have in BiGG, VMH, KEGG or MetaCyc, so a group may be only a fragment of its pathway.

- 2-Acyl-sn-glycero-3-phosphoethanolamine (n-C12:0) + ATP + Dodecanoate (n-C12:0) → AMP + Phosphatidylethanolamine (didodecanoyl, n-C12:0) + Diphosphate in the cytosol. 2-acyl-glycerophospho-ethanolamine acyltransferase (n-C12:0), no gene assigned.
- 2-Acyl-sn-glycero-3-phosphoethanolamine (n-C14:0) + ATP + Tetradecanoate (n-C14:0) → AMP + Phosphatidylethanolamine (ditetradecanoyl, n-C14:0) + Diphosphate in the cytosol. 2-acyl-glycerophospho-ethanolamine acyltransferase (n-C14:0), no gene assigned.
- 2-Acyl-sn-glycero-3-phosphoethanolamine (n-C14:1) + ATP + Tetradecenoate (n-C14:1) → AMP + Phosphatidylethanolamine (ditetradec-7-enoyl, n-C14:1) + Diphosphate in the cytosol. 2-acyl-glycerophospho-ethanolamine acyltransferase (n-C14:1), no gene assigned.
- 2-Acyl-sn-glycero-3-phosphoethanolamine (n-C18:0) + ATP + Octadecanoate (n-C18:0) → AMP + Phosphatidylethanolamine (dioctadecanoyl, n-C18:0) + Diphosphate in the cytosol. 2-acyl-glycerophospho-ethanolamine acyltransferase (n-C18:0) (EC 2.3.1.40), no gene assigned.
- 2-Acyl-sn-glycero-3-phosphoethanolamine (n-C18:1) + ATP + Octadecenoate (n-C18:1) → AMP + Phosphatidylethanolamine (dioctadec-11-enoyl, n-C18:1) + Diphosphate in the cytosol. 2-acyl-glycerophospho-ethanolamine acyltransferase (n-C18:1), no gene assigned.
- 2-Acyl-sn-glycero-3-phosphoglycerol (n-C14:0) + ATP + Tetradecanoate (n-C14:0) → AMP + Phosphatidylglycerol (ditetradecanoyl, n-C14:0) + Diphosphate in the cytosol. 2-acyl-glycerophospho-glycerol acyltransferase (n-C14:0), no gene assigned.
- 2-Acyl-sn-glycero-3-phosphoglycerol (n-C14:1) + ATP + Tetradecenoate (n-C14:1) → AMP + Phosphatidylglycerol (ditetradec-7-enoyl, n-C14:1) + Diphosphate in the cytosol. 2-acyl-glycerophospho-glycerol acyltransferase (n-C14:1), no gene assigned.
- 2-Acyl-sn-glycero-3-phosphoglycerol (n-C18:0) + ATP + Octadecanoate (n-C18:0) → AMP + Phosphatidylglycerol (dioctadecanoyl, n-C18:0) + Diphosphate in the cytosol. 2-acyl-glycerophospho-glycerol acyltransferase (n-C18:0), no gene assigned.
- 2-Acyl-sn-glycero-3-phosphoglycerol (n-C18:1) + ATP + Octadecenoate (n-C18:1) → AMP + Phosphatidylglycerol (dioctadec-11-enoyl, n-C18:1) + Diphosphate in the cytosol. 2-acyl-glycerophospho-glycerol acyltransferase (n-C18:1), no gene assigned.
- 1,2-Diacyl-sn-glycerol (didodecanoyl, n-C12:0) + ATP → ADP + H+ + 1,2-didodecanoyl-sn-glycerol 3-phosphate in the cytosol. Diacylglycerol kinase (n-C12:0), encoded by bin_31_metaspades__5_3.
- CTP + H+ + 1,2-didodecanoyl-sn-glycerol 3-phosphate → CDP-1,2-didodecanoylglycerol + Diphosphate in the cytosol. CDP-diacylglycerol synthetase (n-C12:0) (EC 2.7.7.41), encoded by bin_31_metaspades__60_5 or bin_31_metaspades__91_2.
- CDP-1,2-didodecanoylglycerol + Glycerol 3-phosphate → CMP + H+ + Phosphatidylglycerophosphate (didodecanoyl, n-C12:0) in the cytosol. Phosphatidylglycerol synthase (n-C12:0) (EC 2.7.8.5), no gene assigned.
- H2O + Phosphatidylglycerophosphate (didodecanoyl, n-C12:0) → Phosphatidylglycerol (didodecanoyl, n-C12:0) + Phosphate in the cytosol. Phosphatidylglycerol phosphate phosphatase (n-C14:0) (EC 3.1.3.27), no gene assigned.
- 1,2-Diacyl-sn-glycerol (ditetradecanoyl, n-C14:0) + ATP → ADP + H+ + 1,2-ditetradecanoyl-sn-glycerol 3-phosphate in the cytosol. Diacylglycerol kinase (n-C14:0), encoded by bin_31_metaspades__5_3.
- CTP + H+ + 1,2-ditetradecanoyl-sn-glycerol 3-phosphate → CDP-1,2-ditetradecanoylglycerol + Diphosphate in the cytosol. CDP-diacylglycerol synthetase (n-C14:0) (EC 2.7.7.41), encoded by bin_31_metaspades__60_5 or bin_31_metaspades__91_2.
- CDP-1,2-ditetradecanoylglycerol + Glycerol 3-phosphate → CMP + H+ + Phosphatidylglycerophosphate (ditetradecanoyl, n-C14:0) in the cytosol. Phosphatidylglycerol synthase (n-C14:0), no gene assigned.
- 1,2-Diacyl-sn-glycerol (ditetradec-7-enoyl, n-C14:1) + ATP → ADP + H+ + 1,2-ditetradec-7-enoyl-sn-glycerol 3-phosphate in the cytosol. Diacylglycerol kinase (n-C14:1), encoded by bin_31_metaspades__5_3.
- CTP + H+ + 1,2-ditetradec-7-enoyl-sn-glycerol 3-phosphate → CDP-1,2-ditetradec-7-enoylglycerol + Diphosphate in the cytosol. CDP-diacylglycerol synthetase (n-C14:1) (EC 2.7.7.41), encoded by bin_31_metaspades__91_2.
- CDP-1,2-ditetradec-7-enoylglycerol + Glycerol 3-phosphate → CMP + H+ + Phosphatidylglycerophosphate (ditetradec-7-enoyl, n-C14:1) in the cytosol. Phosphatidylglycerol synthase (n-C14:1), no gene assigned.
- H2O + Phosphatidylglycerophosphate (ditetradec-7-enoyl, n-C14:1) → Phosphatidylglycerol (ditetradec-7-enoyl, n-C14:1) + Phosphate in the cytosol. Phosphatidylglycerol phosphate phosphatase (n-C14:1), no gene assigned.
- 1,2-Diacyl-sn-glycerol (dihexadecanoyl, n-C16:0) + ATP → ADP + H+ + 1,2-dihexadecanoyl-sn-glycerol 3-phosphate in the cytosol. Diacylglycerol kinase (n-C16:0) (EC 2.7.1.107), encoded by bin_31_metaspades__5_3.
- CTP + H+ + 1,2-dihexadecanoyl-sn-glycerol 3-phosphate → CDP-1,2-dihexadecanoylglycerol + Diphosphate in the cytosol. CDP-diacylglycerol synthetase (n-C16:0) (EC 2.7.7.41), encoded by bin_31_metaspades__60_5 or bin_31_metaspades__91_2.
- CDP-1,2-dihexadecanoylglycerol + Glycerol 3-phosphate → CMP + H+ + Phosphatidylglycerophosphate (dihexadecanoyl, n-C16:0) in the cytosol. Phosphatidylglycerol synthase (n-C16:0) (EC 2.7.8.5), no gene assigned.
- 1,2-Diacyl-sn-glycerol (dihexadec-9-enoyl, n-C16:1) + ATP → ADP + H+ + 1,2-dihexadec-9-enoyl-sn-glycerol 3-phosphate in the cytosol. Diacylglycerol kinase (n-C16:1), encoded by bin_31_metaspades__5_3.
- CTP + H+ + 1,2-dihexadec-9-enoyl-sn-glycerol 3-phosphate → CDP-1,2-dihexadec-9-enoylglycerol + Diphosphate in the cytosol. CDP-diacylglycerol synthetase (n-C16:1) (EC 2.7.7.41), encoded by bin_31_metaspades__60_5 or bin_31_metaspades__91_2.
- CDP-1,2-dihexadec-9-enoylglycerol + Glycerol 3-phosphate → CMP + H+ + Phosphatidylglycerophosphate (dihexadec-9-enoyl, n-C16:1) in the cytosol. Phosphatidylglycerol synthase (n-C16:1) (EC 2.7.8.5), no gene assigned.
- H2O + Phosphatidylglycerophosphate (dihexadec-9-enoyl, n-C16:1) → Phosphatidylglycerol (dihexadec-9-enoyl, n-C16:1) + Phosphate in the cytosol. Phosphatidylglycerol phosphate phosphatase (n-C16:1) (EC 3.1.3.27), no gene assigned.
- CDP-1,2-dihexadec-9-enoylglycerol + L-Serine → CMP + H+ + Phosphatidylserine (dihexadec-9-enoyl, n-C16:1) in the cytosol. Phosphatidylserine syntase (n-C16:1) (EC 2.7.8.8), no gene assigned.
- H+ + Phosphatidylserine (dihexadec-9-enoyl, n-C16:1) → CO2 + Phosphatidylethanolamine (dihexadec-9enoyl, n-C16:1) in the cytosol. Phosphatidylserine decarboxylase (n-C16:1) (EC 4.1.1.65), no gene assigned.
- 1,2-Diacyl-sn-glycerol (dioctadecanoyl, n-C18:0) + ATP → ADP + H+ + 1,2-dioctadecanoyl-sn-glycerol 3-phosphate in the cytosol. Diacylglycerol kinase (n-C18:0), encoded by bin_31_metaspades__5_3.
- CTP + H+ + 1,2-dioctadecanoyl-sn-glycerol 3-phosphate → CDP-1,2-dioctadecanoylglycerol + Diphosphate in the cytosol. CDP-diacylglycerol synthetase (n-C18:0) (EC 2.7.7.41), encoded by bin_31_metaspades__60_5 or bin_31_metaspades__91_2.
- CDP-1,2-dioctadecanoylglycerol + Glycerol 3-phosphate → CMP + H+ + Phosphatidylglycerophosphate (dioctadecanoyl, n-C18:0) in the cytosol. Phosphatidylglycerol synthase (n-C18:0) (EC 2.7.8.5), no gene assigned.
- H2O + Phosphatidylglycerophosphate (dioctadecanoyl, n-C18:0) → Phosphatidylglycerol (dioctadecanoyl, n-C18:0) + Phosphate in the cytosol. Phosphatidylglycerol phosphate phosphatase (n-C18:0) (EC 3.1.3.27), no gene assigned.
- 1,2-Diacyl-sn-glycerol (dioctadec-11-enoyl, n-C18:1) + ATP → ADP + H+ + 1,2-dioctadec-11-enoyl-sn-glycerol 3-phosphate in the cytosol. Diacylglycerol kinase (n-C18:1), encoded by bin_31_metaspades__5_3.
- CTP + H+ + 1,2-dioctadec-11-enoyl-sn-glycerol 3-phosphate → CDP-1,2-dioctadec-11-enoylglycerol + Diphosphate in the cytosol. CDP-diacylglycerol synthetase (n-C18:1) (EC 2.7.7.41), encoded by bin_31_metaspades__60_5 or bin_31_metaspades__91_2.
- CDP-1,2-dioctadec-11-enoylglycerol + Glycerol 3-phosphate → CMP + H+ + Phosphatidylglycerophosphate (dioctadec-11-enoyl, n-C18:1) in the cytosol. Phosphatidylglycerol synthase (n-C18:1) (EC 2.7.8.5), no gene assigned.
- H2O + Phosphatidylglycerophosphate (dioctadec-11-enoyl, n-C18:1) → Phosphatidylglycerol (dioctadec-11-enoyl, n-C18:1) + Phosphate in the cytosol. Phosphatidylglycerol phosphate phosphatase (n-C18:1) (EC 3.1.3.27), no gene assigned.
- 2-Acyl-sn-glycero-3-phosphoglycerol (n-C16:0) + H2O → Glycerophosphoglycerol + H+ + Hexadecanoate (n-C16:0) in the cytosol. Lysophospholipase L2 (2-acylglycerophosphoglycerol, n-C16:0), no gene assigned.
- Glycerophosphoglycerol + H2O → Glycerol + Glycerol 3-phosphate + H+ in the cytosol. Glycerophosphodiester phosphodiesterase (Glycerophosphoglycerol) (EC 3.1.4.46), no gene assigned.
- Glycerol 3-phosphate + Cis-tetradec-7-enoyl-[acyl-carrier protein] (n-C14:1) → 1-tetradec-7-enoyl-sn-glycerol 3-phosphate + Acyl carrier protein in the cytosol. Glycerol-3-phosphate acyltransferase (C14:1) (EC 2.3.1.15), no gene assigned.
- 1-tetradec-7-enoyl-sn-glycerol 3-phosphate + Cis-tetradec-7-enoyl-[acyl-carrier protein] (n-C14:1) → Acyl carrier protein + 1,2-ditetradec-7-enoyl-sn-glycerol 3-phosphate in the cytosol. 1-tetradec-7-enoyl-sn-glycerol 3-phosphate O-acyltransferase (n-C14:1) (EC 2.3.1.51), no gene assigned.
- Glycerol 3-phosphate + Palmitoyl-ACP (n-C16:0ACP) → 1-hexadecanoyl-sn-glycerol 3-phosphate + Acyl carrier protein in the cytosol. Glycerol-3-phosphate acyltransferase (C16:0) (EC 2.3.1.15), encoded by bin_31_metaspades__67_12.
- 1-hexadecanoyl-sn-glycerol 3-phosphate + Palmitoyl-ACP (n-C16:0ACP) → Acyl carrier protein + 1,2-dihexadecanoyl-sn-glycerol 3-phosphate in the cytosol. 1-hexadecanoyl-sn-glycerol 3-phosphate O-acyltransferase (n-C16:0) (EC 2.3.1.51), encoded by bin_31_metaspades__67_5.
- Glycerol 3-phosphate + Cis-hexadec-9-enoyl-[acyl-carrier protein] (n-C16:1) → 1-hexadec-9-enoyl-sn-glycerol 3-phosphate + Acyl carrier protein in the cytosol. Glycerol-3-phosphate acyltransferase (C16:1) (EC 2.3.1.15), encoded by bin_31_metaspades__67_12.
- 1-hexadec-9-enoyl-sn-glycerol 3-phosphate + Cis-hexadec-9-enoyl-[acyl-carrier protein] (n-C16:1) → Acyl carrier protein + 1,2-dihexadec-9-enoyl-sn-glycerol 3-phosphate in the cytosol. 1-hexadec-7-enoyl-sn-glycerol 3-phosphate O-acyltransferase (n-C16:1) (EC 2.3.1.51), encoded by bin_31_metaspades__67_5.
- Glycerol 3-phosphate + Octadecanoyl-ACP (n-C18:0ACP) → 1-octadecanoyl-sn-glycerol 3-phosphate + Acyl carrier protein in the cytosol. Glycerol-3-phosphate acyltransferase (C18:0) (EC 2.3.1.15), encoded by bin_31_metaspades__67_12.
- 1-octadecanoyl-sn-glycerol 3-phosphate + Octadecanoyl-ACP (n-C18:0ACP) → Acyl carrier protein + 1,2-dioctadecanoyl-sn-glycerol 3-phosphate in the cytosol. 1-octadecanoyl-sn-glycerol 3-phosphate O-acyltransferase (n-C18:0) (EC 2.3.1.51), encoded by bin_31_metaspades__67_5.
- Glycerol 3-phosphate + Cis-octadec-11-enoyl-[acyl-carrier protein] (n-C18:1) → 1-octadec-11-enoyl-sn-glycerol 3-phosphate + Acyl carrier protein in the cytosol. Glycerol-3-phosphate acyltransferase (C18:1) (EC 2.3.1.15), encoded by bin_31_metaspades__67_12.
- 1-octadec-11-enoyl-sn-glycerol 3-phosphate + Cis-octadec-11-enoyl-[acyl-carrier protein] (n-C18:1) → Acyl carrier protein + 1,2-dioctadec-11-enoyl-sn-glycerol 3-phosphate in the cytosol. 1-octadec-7-enoyl-sn-glycerol 3-phosphate O-acyltransferase (n-C18:1) (EC 2.3.1.51), encoded by bin_31_metaspades__67_5.
- Glycerol 3-phosphate + NAD+ ⇌ Dihydroxyacetone phosphate + H+ + NADH in the cytosol. Glycerol-3-phosphate dehydrogenase (NAD) (EC 1.1.1.94), encoded by bin_31_metaspades__16_19.
- 2-Acyl-sn-glycero-3-phosphoethanolamine (n-C16:0) + ATP + Hexadecanoate (n-C16:0) → AMP + Phosphatidylethanolamine (dihexadecanoyl, n-C16:0) + Diphosphate in the cytosol. 2-acyl-glycerophospho-ethanolamine acyltransferase (n-C16:0) (EC 2.3.1.40), no gene assigned.
- 2-Acyl-sn-glycero-3-phosphoglycerol (n-C16:0) + ATP + Hexadecanoate (n-C16:0) → AMP + Phosphatidylglycerol (dihexadecanoyl, n-C16:0) + Diphosphate in the cytosol. 2-acyl-glycerophospho-glycerol acyltransferase (n-C16:0), no gene assigned.
- 2-Acyl-sn-glycero-3-phosphoglycerol (n-C16:1) + H2O → Glycerophosphoglycerol + H+ + Hexadecenoate (n-C16:1) in the cytosol. Lysophospholipase L2 (2-acylglycerophosphoglycerol, n-C16:1), no gene assigned.
- H2O + 1,2-dihexadecanoyl-sn-glycerol 3-phosphate → 1,2-Diacyl-sn-glycerol (dihexadecanoyl, n-C16:0) + Phosphate in the periplasm. Phosphatidate phosphatase (periplasmic, n-C16:0) (EC 3.1.3.4), no gene assigned.
- H2O + Phosphatidylglycerophosphate (didodecanoyl, n-C12:0) → Phosphatidylglycerol (didodecanoyl, n-C12:0) + Phosphate in the periplasm. Phosphatidylglycerol phosphate phosphatase (periplasm, n-C14:0) (EC 3.1.3.27), no gene assigned.
- 2 Phosphatidylglycerol (didodecanoyl, n-C12:0) ⇌ Cardiolipin (tetradodecanoyl, n-C12:0) + Glycerol in the periplasm. Cardiolipin synthase (periplasmic, n-C12:0), no gene assigned.
- Cardiolipin (tetradodecanoyl, n-C12:0) + H2O → H+ + 1,2-didodecanoyl-sn-glycerol 3-phosphate + Phosphatidylglycerol (didodecanoyl, n-C12:0) in the periplasm. Cardiolipin hydrolase (periplasm, n-C12:0), no gene assigned.
- H2O + 1,2-didodecanoyl-sn-glycerol 3-phosphate → 1,2-Diacyl-sn-glycerol (didodecanoyl, n-C12:0) + Phosphate in the periplasm. Phosphatidate phosphatase (periplasmic, n-C12:0), no gene assigned.
- 2 Phosphatidylglycerol (ditetradecanoyl, n-C14:0) ⇌ Cardiolipin (tetratetradecanoyl, n-C14:0) + Glycerol in the periplasm. Cardiolipin synthase (periplasmic, n-C14:0), no gene assigned.
- Cardiolipin (tetratetradecanoyl, n-C14:0) + H2O → H+ + 1,2-ditetradecanoyl-sn-glycerol 3-phosphate + Phosphatidylglycerol (ditetradecanoyl, n-C14:0) in the periplasm. Cardiolipin hydrolase (periplasm, n-C14:0), no gene assigned.
- H2O + 1,2-ditetradecanoyl-sn-glycerol 3-phosphate → 1,2-Diacyl-sn-glycerol (ditetradecanoyl, n-C14:0) + Phosphate in the periplasm. Phosphatidate phosphatase (periplasmic, n-C14:0), no gene assigned.
- H2O + Phosphatidylglycerol (ditetradecanoyl, n-C14:0) → 2-Acyl-sn-glycero-3-phosphoglycerol (n-C14:0) + H+ + Tetradecanoate (n-C14:0) in the periplasm. Phospholipase A1 (phosphatidylglycerol, n-C14:0) (periplasm), no gene assigned.
- 2 Phosphatidylglycerol (ditetradec-7-enoyl, n-C14:1) ⇌ Cardiolipin (tetratetradec-7-enoyl, n-C14:1) + Glycerol in the periplasm. Cardiolipin synthase (periplasmic, n-C14:1), no gene assigned.
- Cardiolipin (tetratetradec-7-enoyl, n-C14:1) + H2O → H+ + 1,2-ditetradec-7-enoyl-sn-glycerol 3-phosphate + Phosphatidylglycerol (ditetradec-7-enoyl, n-C14:1) in the periplasm. Cardiolipin hydrolase (periplasm, n-C14:1), no gene assigned.
- H2O + 1,2-ditetradec-7-enoyl-sn-glycerol 3-phosphate → 1,2-Diacyl-sn-glycerol (ditetradec-7-enoyl, n-C14:1) + Phosphate in the periplasm. Phosphatidate phosphatase (periplasmic, n-C14:1), no gene assigned.
- H2O + Phosphatidylglycerol (ditetradec-7-enoyl, n-C14:1) → 2-Acyl-sn-glycero-3-phosphoglycerol (n-C14:1) + H+ + Tetradecenoate (n-C14:1) in the periplasm. Phospholipase A1 (phosphatidylglycerol, n-C14:1) (periplasm), no gene assigned.
- H2O + Phosphatidylglycerol (ditetradec-7-enoyl, n-C14:1) → 1-Acyl-sn-glycero-3-phosphoglycerol (n-C14:1) + H+ + Tetradecenoate (n-C14:1) in the periplasm. Phospholipase A2 (phosphatidylglycerol, n-C14:1) (periplasm), no gene assigned.
- 1-Acyl-sn-glycero-3-phosphoglycerol (n-C14:1) + H2O → Glycerophosphoglycerol + H+ + Tetradecenoate (n-C14:1) in the periplasm. Lysophospholipase L1 (2-acylglycerophosphoglycerol, n-C14:1) (periplasm), no gene assigned.
- 2 Phosphatidylglycerol (dihexadec-9-enoyl, n-C16:1) ⇌ Cardiolipin (tetrahexadec-9-enoyl, n-C16:1) + Glycerol in the periplasm. Cardiolipin synthase (periplasmic, n-C16:1), no gene assigned.
- Cardiolipin (tetrahexadec-9-enoyl, n-C16:1) + H2O → H+ + 1,2-dihexadec-9-enoyl-sn-glycerol 3-phosphate + Phosphatidylglycerol (dihexadec-9-enoyl, n-C16:1) in the periplasm. Cardiolipin hydrolase (periplasm, n-C16:1), no gene assigned.
- H2O + 1,2-dihexadec-9-enoyl-sn-glycerol 3-phosphate → 1,2-Diacyl-sn-glycerol (dihexadec-9-enoyl, n-C16:1) + Phosphate in the periplasm. Phosphatidate phosphatase (periplasmic, n-C16:1), no gene assigned.
- H2O + Phosphatidylglycerol (dihexadec-9-enoyl, n-C16:1) → 2-Acyl-sn-glycero-3-phosphoglycerol (n-C16:1) + H+ + Hexadecenoate (n-C16:1) in the periplasm. Phospholipase A1 (phosphatidylglycerol, n-C16:1) (periplasm), no gene assigned.
- 2 Phosphatidylglycerol (dioctadecanoyl, n-C18:0) ⇌ Cardiolipin (tetraoctadecanoyl, n-C18:0) + Glycerol in the periplasm. Cardiolipin synthase (periplasmic, n-C18:0), no gene assigned.
- Cardiolipin (tetraoctadecanoyl, n-C18:0) + H2O → H+ + 1,2-dioctadecanoyl-sn-glycerol 3-phosphate + Phosphatidylglycerol (dioctadecanoyl, n-C18:0) in the periplasm. Cardiolipin hydrolase (periplasm, n-C18:0), no gene assigned.
- H2O + 1,2-dioctadecanoyl-sn-glycerol 3-phosphate → 1,2-Diacyl-sn-glycerol (dioctadecanoyl, n-C18:0) + Phosphate in the periplasm. Phosphatidate phosphatase (periplasmic, n-C18:0), no gene assigned.
- H2O + 1,2-dioctadecanoyl-sn-glycerol 3-phosphate → 1-octadecanoyl-sn-glycerol 3-phosphate + H+ + Octadecanoate (n-C18:0) in the periplasm. Phospholipase A2 (phosphatidate, n-C18:0) (periplasm) (EC 3.1.1.4), no gene assigned.
- 1-octadecanoyl-sn-glycerol 3-phosphate + H2O → Glycerol 3-phosphate + H+ + Octadecanoate (n-C18:0) in the periplasm. Lysophospholipase L1 (2-acylglycerophosphotidate, n-C18:0) (periplasm) (EC 3.1.1.5), no gene assigned.
- H2O + Phosphatidylglycerol (dioctadecanoyl, n-C18:0) → 2-Acyl-sn-glycero-3-phosphoglycerol (n-C18:0) + H+ + Octadecanoate (n-C18:0) in the periplasm. Phospholipase A1 (phosphatidylglycerol, n-C18:0) (periplasm), no gene assigned.
- 2 Phosphatidylglycerol (dioctadec-11-enoyl, n-C18:1) ⇌ Cardiolipin (tetraoctadec-11-enoyl, n-C18:1) + Glycerol in the periplasm. Cardiolipin synthase (periplasmic, n-C18:1), no gene assigned.
- Cardiolipin (tetraoctadec-11-enoyl, n-C18:1) + H2O → H+ + 1,2-dioctadec-11-enoyl-sn-glycerol 3-phosphate + Phosphatidylglycerol (dioctadec-11-enoyl, n-C18:1) in the periplasm. Cardiolipin hydrolase (periplasm, n-C18:1), no gene assigned.
- H2O + 1,2-dioctadec-11-enoyl-sn-glycerol 3-phosphate → 1,2-Diacyl-sn-glycerol (dioctadec-11-enoyl, n-C18:1) + Phosphate in the periplasm. Phosphatidate phosphatase (periplasmic, n-C18:1), no gene assigned.
- H2O + 1,2-dioctadec-11-enoyl-sn-glycerol 3-phosphate → 1-octadec-11-enoyl-sn-glycerol 3-phosphate + H+ + Octadecenoate (n-C18:1) in the periplasm. Phospholipase A2 (phosphatidate, n-C18:1) (periplasm), no gene assigned.
- 1-octadec-11-enoyl-sn-glycerol 3-phosphate + H2O → Glycerol 3-phosphate + H+ + Octadecenoate (n-C18:1) in the periplasm. Lysophospholipase L1 (2-acylglycerophosphotidate, n-C18:1) (periplasm), no gene assigned.
- H2O + Phosphatidylglycerol (dioctadec-11-enoyl, n-C18:1) → 2-Acyl-sn-glycero-3-phosphoglycerol (n-C18:1) + H+ + Octadecenoate (n-C18:1) in the periplasm. Phospholipase A1 (phosphatidylglycerol, n-C18:1) (periplasm), no gene assigned.
- H2O + Phosphatidylglycerophosphate (ditetradecanoyl, n-C14:0) → Phosphatidylglycerol (ditetradecanoyl, n-C14:0) + Phosphate in the periplasm. Phosphatidylglycerol phosphate phosphatase (periplasm, n-C14:0), no gene assigned.
- H2O + Phosphatidylglycerophosphate (ditetradec-7-enoyl, n-C14:1) → Phosphatidylglycerol (ditetradec-7-enoyl, n-C14:1) + Phosphate in the periplasm. Phosphatidylglycerol phosphate phosphatase (periplasm, n-C14:1), no gene assigned.
- H2O + Phosphatidylglycerophosphate (dihexadecanoyl, n-C16:0) → Phosphatidylglycerol (dihexadecanoyl, n-C16:0) + Phosphate in the periplasm. Phosphatidylglycerol phosphate phosphatase (periplasm, n-C16:0) (EC 3.1.3.27), no gene assigned.
- H2O + Phosphatidylglycerol (dihexadecanoyl, n-C16:0) → 2-Acyl-sn-glycero-3-phosphoglycerol (n-C16:0) + H+ + Hexadecanoate (n-C16:0) in the periplasm. Phospholipase A1 (phosphatidylglycerol, n-C16:0) (periplasm), no gene assigned.
- H2O + Phosphatidylglycerophosphate (dihexadec-9-enoyl, n-C16:1) → Phosphatidylglycerol (dihexadec-9-enoyl, n-C16:1) + Phosphate in the periplasm. Phosphatidylglycerol phosphate phosphatase (periplasm, n-C16:1) (EC 3.1.3.27), no gene assigned.
- H2O + Phosphatidylglycerophosphate (dioctadecanoyl, n-C18:0) → Phosphatidylglycerol (dioctadecanoyl, n-C18:0) + Phosphate in the periplasm. Phosphatidylglycerol phosphate phosphatase (periplasm, n-C18:0) (EC 3.1.3.27), no gene assigned.
- H2O + Phosphatidylglycerophosphate (dioctadec-11-enoyl, n-C18:1) → Phosphatidylglycerol (dioctadec-11-enoyl, n-C18:1) + Phosphate in the periplasm. Phosphatidylglycerol phosphate phosphatase (periplasm, n-C18:1) (EC 3.1.3.27), no gene assigned.
- H2O + Phosphatidylethanolamine (didodecanoyl, n-C12:0) → 2-Acyl-sn-glycero-3-phosphoethanolamine (n-C12:0) + Dodecanoate (n-C12:0) + H+ in the periplasm. Phospholipase A1 (phosphatidylethanolamine, n-C12:0) (periplasm), no gene assigned.
- H2O + Phosphatidylethanolamine (ditetradecanoyl, n-C14:0) → 2-Acyl-sn-glycero-3-phosphoethanolamine (n-C14:0) + H+ + Tetradecanoate (n-C14:0) in the periplasm. Phospholipase A1 (phosphatidylethanolamine, n-C14:0) (periplasm), no gene assigned.
- H2O + Phosphatidylethanolamine (ditetradec-7-enoyl, n-C14:1) → 2-Acyl-sn-glycero-3-phosphoethanolamine (n-C14:1) + H+ + Tetradecenoate (n-C14:1) in the periplasm. Phospholipase A1 (phosphatidylethanolamine, n-C14:1) (periplasm), no gene assigned.
- H2O + Phosphatidylethanolamine (dihexadecanoyl, n-C16:0) → 2-Acyl-sn-glycero-3-phosphoethanolamine (n-C16:0) + H+ + Hexadecanoate (n-C16:0) in the periplasm. Phospholipase A1 (phosphatidylethanolamine, n-C16:0) (periplasm) (EC 3.1.1.32), no gene assigned.
- H2O + Phosphatidylethanolamine (dioctadecanoyl, n-C18:0) → 2-Acyl-sn-glycero-3-phosphoethanolamine (n-C18:0) + H+ + Octadecanoate (n-C18:0) in the periplasm. Phospholipase A1 (phosphatidylethanolamine, n-C18:0) (periplasm) (EC 3.1.1.32), no gene assigned.
- H2O + Phosphatidylethanolamine (dioctadec-11-enoyl, n-C18:1) → 2-Acyl-sn-glycero-3-phosphoethanolamine (n-C18:1) + H+ + Octadecenoate (n-C18:1) in the periplasm. Phospholipase A1 (phosphatidylethanolamine, n-C18:1) (periplasm), no gene assigned.
- 5 H+ + 3 NADH + Sulfite → 3 H2O + Hydrogen sulfide + 3 NAD+ in the cytosol. Sulfite reductase, no gene assigned.